One subsystem of AGORA2 Escherichia coli KTE19, a genome-scale metabolic model of Escherichia coli KTE19, version 2.01: 15 reactions and 24 genes.

reaction | equation | compartment | EC | gene rule | PMID
4-amino-5-hydroxymethyl-2-methylpyrimidine synthetase | 5-amino-1-(5-phospho-D-ribosyl)imidazole + H2O => 4-Amino-5-hydroxymethyl-2-methylpyrimidine + glycolaldehyde + 0.5 O2 + phosphate | cytosol | - | WE5_RS05395 | -
hydroxymethylpyrimidine kinase (ATP) | 4-Amino-5-hydroxymethyl-2-methylpyrimidine + ATP => 4-Amino-2-methyl-5-phosphomethylpyrimidine + ADP + H+ | cytosol | 2.7.1.49 | WE5_RS14865 | -
phosphomethylpyrimidine kinase | 4-Amino-2-methyl-5-phosphomethylpyrimidine + ATP => 2-Methyl-4-amino-5-hydroxymethylpyrimidine diphosphate + ADP | cytosol | 2.7.4.7 | 1169338.3.1787_18.peg | -
thiamine-phosphate diphosphorylase | 2-Methyl-4-amino-5-hydroxymethylpyrimidine diphosphate + 4-Methyl-5-(2-phosphoethyl)-thiazole + H+ => Diphosphate + Thiamin monophosphate | cytosol | 2.5.1.3 | WE5_RS05400 | -
Thiamin Phosphatase | H2O + Thiamin monophosphate => phosphate + Thiamin | cytosol | 3.1.3.1, 3.1.3.100, 3.1.3.2 | WP_001298457.1 | -
thiamine kinase | ATP + Thiamin => ADP + H+ + Thiamin monophosphate | cytosol | 2.7.1.89 | WE5_RS20710 or WP_001116601.1 | -
thiamine-phosphate kinase | ATP + Thiamin monophosphate => ADP + Thiamine diphosphate | cytosol | 2.7.4.16 | WE5_RS01205 or WP_000742109.1 | -
Thiamine-phosphate diphosphorylase | 2-Methyl-4-amino-5-hydroxymethylpyrimidine diphosphate + 4-Methyl-5-[2-(phosphonooxy)ethyl]-1,3-thiazole-2-carboxylate + 2 H+ <=> CO2 + Diphosphate + Thiamin monophosphate | cytosol | - | 1169338.3.3748_5.peg | -
thiaminase | H2O + Thiamin => 4-Amino-5-hydroxymethyl-2-methylpyrimidine + 4-Methyl-5-(2-hydroxyethyl)-thiazole + H+ | cytosol | 3.5.99.2 | WE5_RS00145 or WP_000766875.1 or WP_016233929.1 or WP_001592746.1 | -
hydroxyethylthiazole kinase | 4-Methyl-5-(2-hydroxyethyl)-thiazole + ATP => 4-Methyl-5-(2-phosphoethyl)-thiazole + ADP + H+ | cytosol | 2.7.1.50 | WE5_RS14860 or WP_001195613.1 | -
4-amino-2-methyl-5-phosphomethylpyrimidine synthetase | 5-amino-1-(5-phospho-D-ribosyl)imidazole + H2O + NAD+ => 4-Amino-2-methyl-5-phosphomethylpyrimidine + 2 Formate + 3 H+ + NADH | cytosol | - | - | -
4-amino-2-methyl-5-phosphomethylpyrimidine synthetase | 5-amino-1-(5-phospho-D-ribosyl)imidazole + S-Adenosyl-L-methionine => 4-Amino-2-methyl-5-phosphomethylpyrimidine + carbon monoxide + 5-Deoxyadenosine + Formate + 2 H+ + L-methionine | cytosol | - | 1169338.3.3749_16.peg | -
tRNA uracil 4-sulfurtransferase | Adenylyl-[ThiS protein] + S-sulfanylcysteine-[IscS protein] + NADPH <=> AMP + HS-[IscS protein] + NADP+ + Thiocarboxy-[ThiS protein] | cytosol | - | 1169338.3.4637_15.peg | -
Thiazole synthase | 1-deoxy-D-xylulose 5-phosphate + Iminoglycine + Thiocarboxy-[ThiS protein] <=> 2-[(2R,5Z)-2-Carboxy-4-methylthiazol-5(2H)-ylidene]ethyl phosphate + 2 H2O + H+ + [ThiS protein] | cytosol | - | 1169338.3.3745.peg | -
thiazole phosphate synthesis | ATP + L-cysteine + 1-deoxy-D-xylulose 5-phosphate + L-tyrosine => 4-Hydroxy-benzyl alcohol + 4-Methyl-5-(2-phosphoethyl)-thiazole + L-alanine + AMP + CO2 + H2O + H+ + Diphosphate | cytosol | - | WE5_RS05415 and WP_000144575.1 and (WP_001166248.1 or WE5_RS05410) and unknown gene and WE5_RS05405 and unknown gene | -

Genes: WE5_RS05395, 1169338.3.3749_16.peg, 1169338.3.3745.peg, WE5_RS14860, WP_001195613.1, WE5_RS14865, 1169338.3.1787_18.peg, 1169338.3.4637_15.peg, WP_001298457.1, WE5_RS05415, WP_000144575.1, WP_001166248.1, WE5_RS05410, WE5_RS05405, WE5_RS20710, WP_001116601.1, WE5_RS00145, WP_000766875.1, WP_016233929.1, WP_001592746.1, WE5_RS01205, WP_000742109.1, WE5_RS05400, 1169338.3.3748_5.peg

Subsystem: Thiamine metabolism